De Novo Triacylglycerol Biosynthesis TG(24:0/15:0/20:3(8Z,11Z,14Z)) (SMP0036972, PW037874)

Organism: Homo sapiens
Category: Metabolic

Description
A triglyceride (TG, triacylglycerol, TAG, or triacylglyceride) is an ester derived from glycerol and three fatty acids. Triglycerides are the main constituents of body fat in humans and other animals, as well as vegetable fat. They are also present in the blood to enable the bidirectional transference of adipose fat and blood glucose from the liver, and are a major component of human skin oils. (Wikipedia) De novo biosynthesis of triglycerides is also known as the phosphatidic acid pathway, and it is mainly associated with the liver and adipose tissue. All membrane-localized enzymes are coloured dark green in the image. First, dihydroxyacetone phosphate (or glycerone phosphate) from glycolysis is used by the cytosolic enzyme glycerol-3-phosphate dehydrogenase [NAD(+)] to synthesize sn-glycerol 3-phosphate. Second, the mitochondrial outer membrane enzyme glycerol-3-phosphate acyltransferase esterifies an acyl-group to the sn-1 position of sn-glycerol 3-phosphate to form 1-acyl-sn-glycerol 3-phosphate (lysophosphatidic acid or LPA). The next three steps are localized to the endoplasmic reticulum membrane. The enzyme 1-acyl-sn-glycerol-3-phosphate acyltransferase converts LPA into phosphatidic acid (1,2-diacyl-sn-glycerol 3-phosphate) by esterifying an acyl-group to the sn-2 position of the glycerol backbone. Next, magnesium-dependent phosphatidate phosphatase catalyzes the conversion of phosphatidic acid into diacylglycerol. Last, the enzyme diacylglycerol O-acyltransferase synthesizes triacylglycerol from diacylglycerol and a fatty acyl-CoA.

Proteins
Glycerol-3-phosphate acyltransferase 1, mitochondrial (GPAM, Q9HCL2); Glycerol-3-phosphate dehydrogenase [NAD(+)], cytoplasmic (GPD1, P21695); 1-acyl-sn-glycerol-3-phosphate acyltransferase alpha (AGPAT1, Q99943); Diacylglycerol O-acyltransferase 1 (DGAT1, O75907); Phosphatidate phosphatase LPIN1 (LPIN1, Q14693)

Metabolites
Coenzyme A; DG(24:0/15:0/0:0); Dihomo-gamma-Linolenoyl-CoA; Dihydroxyacetone phosphate; Glycerol 3-phosphate; Hydrogen Ion; LPA(24:0/0:0); NAD; NADH; PA(24:0/15:0); Pentadecanoyl-CoA; Phosphate; TG(24:0/15:0/20:3(8Z,11Z,14Z)); Tetracosanoyl-CoA; Water

Reactions and transport
1. NADH + Dihydroxyacetone phosphate + Hydrogen Ion => NAD + Glycerol 3-phosphate; catalysed by Glycerol-3-phosphate dehydrogenase [NAD(+)], cytoplasmic (GPD1)
2. Tetracosanoyl-CoA + Glycerol 3-phosphate => Coenzyme A + LPA(24:0/0:0); catalysed by Glycerol-3-phosphate acyltransferase 1, mitochondrial (GPAM)
3. Pentadecanoyl-CoA + LPA(24:0/0:0) => Coenzyme A + PA(24:0/15:0); catalysed by 1-acyl-sn-glycerol-3-phosphate acyltransferase alpha (AGPAT1)
4. Water + PA(24:0/15:0) => Phosphate + DG(24:0/15:0/0:0); catalysed by Phosphatidate phosphatase LPIN1 (LPIN1)
5. Dihomo-gamma-Linolenoyl-CoA + DG(24:0/15:0/0:0) => Coenzyme A + TG(24:0/15:0/20:3(8Z,11Z,14Z)); catalysed by Diacylglycerol O-acyltransferase 1 (DGAT1)

Linked pathways
Glycolysis via Dihydroxyacetone phosphate

References
PMID 18238778, PMID 21873652, PMID 16214399, PMID 8944226, PMID 24549054, PMID 7772607, PMID 14702039, PMID 17974005